Purine and Pyrimidine Biosynthesis in an organism or community that the file does not name
Subsystem of LC (Chrats-Melkonian/mi_cheese), a genome-scale metabolic model of an organism or community that the file does not name. It holds 21 reactions and 22 genes.
The model file names no subsystems; reactions are grouped by the subsystem or pathway that their identifiers have in BiGG, VMH, KEGG or MetaCyc, so a group may be only a fragment of its pathway.

reaction | equation | compartment | EC | gene rule | PMID
AIRC2: Phosphoribosylaminoimidazole carboxylase | 5-amino-1-(5-phospho-D-ribosyl)imidazole + ATP + Bicarbonate → 5-phosphoribosyl-5-carboxyaminoimidazole + ADP + H+ + Phosphate | cytosol | 6.3.4.18 | CHCC5614_ID_61_10 | -
AIRC3: Phosphoribosylaminoimidazole carboxylase (mutase rxn) | 5-amino-1-(5-phospho-D-ribosyl)imidazole-4-carboxylate ⇌ 5-phosphoribosyl-5-carboxyaminoimidazole | cytosol | 5.4.99.18 | CHCC5614_ID_61_11 | -
ASPCT: Aspartate carbamoyltransferase | L-Aspartate + Carbamoyl phosphate → N-Carbamoyl-L-aspartate + H+ + Phosphate | cytosol | 2.1.3.2 | CHCC5614_ID_30_39 | -
DHORTS: Dihydroorotase | (S)-Dihydroorotate + H2O ⇌ N-Carbamoyl-L-aspartate + H+ | cytosol | 3.5.2.3 | CHCC5614_ID_66_13 | -
CTPS2: CTP synthase (glutamine) | ATP + L-Glutamine + H2O + UTP → ADP + CTP + L-Glutamate + 2 H+ + Phosphate | cytosol | 6.3.4.2 | CHCC5614_ID_13_35 | -
DHORDi: Dihydoorotic acid dehydrogenase  irreversible | (S)-Dihydroorotate + O2 → Hydrogen peroxide + Orotate | cytosol | 1.3.99.11 | CHCC5614_ID_41_54 or (CHCC5614_ID_5_34 and CHCC5614_ID_5_35) | -
ORPT: Orotate phosphoribosyltransferase | Orotidine 5'-phosphate + Diphosphate ⇌ Orotate + 5-Phospho-alpha-D-ribose 1-diphosphate | cytosol | 2.4.2.10 | CHCC5614_ID_66_12 | -
GLUPRT: Glutamine phosphoribosyldiphosphate amidotransferase | L-Glutamine + H2O + 5-Phospho-alpha-D-ribose 1-diphosphate → L-Glutamate + Diphosphate + 5-Phospho-beta-D-ribosylamine | cytosol | 2.4.2.14 | CHCC5614_ID_41_80 | -
PRAGSr: Phosphoribosylglycinamide synthase | ATP + Glycine + 5-Phospho-beta-D-ribosylamine ⇌ ADP + N1-(5-Phospho-D-ribosyl)glycinamide + H+ + Phosphate | cytosol | 6.3.4.13 | CHCC5614_ID_61_13 | -
GARFT: Phosphoribosylglycinamide formyltransferase | 10-Formyltetrahydrofolate + N1-(5-Phospho-D-ribosyl)glycinamide ⇌ N2-Formyl-N1-(5-phospho-D-ribosyl)glycinamide + H+ + 5,6,7,8-Tetrahydrofolate | cytosol | 2.1.2.2 | CHCC5614_ID_61_22 | -
AICART: Phosphoribosylaminoimidazolecarboxamide formyltransferase | 10-Formyltetrahydrofolate + 5-Amino-1-(5-Phospho-D-ribosyl)imidazole-4-carboxamide ⇌ 5-Formamido-1-(5-phospho-D-ribosyl)imidazole-4-carboxamide + 5,6,7,8-Tetrahydrofolate | cytosol | 2.1.2.3 | CHCC5614_ID_61_17 | -
OMPDC: Orotidine-5'-phosphate decarboxylase | H+ + Orotidine 5'-phosphate → CO2 + UMP | cytosol | 4.1.1.23 | CHCC5614_ID_5_33 | -
PRASCSi: Phosphoribosylaminoimidazolesuccinocarboxamide synthase | 5-amino-1-(5-phospho-D-ribosyl)imidazole-4-carboxylate + L-Aspartate + ATP → (S)-2-[5-Amino-1-(5-phospho-D-ribosyl)imidazole-4-carboxamido]succinate + ADP + H+ + Phosphate | cytosol | 6.3.2.6 | CHCC5614_ID_41_76 | -
ADSL2r: Adenylosuccinate lyase | (S)-2-[5-Amino-1-(5-phospho-D-ribosyl)imidazole-4-carboxamido]succinate ⇌ 5-Amino-1-(5-Phospho-D-ribosyl)imidazole-4-carboxamide + Fumarate | cytosol | 4.3.2.2 | CHCC5614_ID_28_29 | -
ADSL1r: Adenylsuccinate lyase | N6-(1,2-Dicarboxyethyl)-AMP ⇌ AMP + Fumarate | cytosol | 4.3.2.2 | CHCC5614_ID_28_29 | -
DHORDfum: Fumarate dependent DHORD | (S)-Dihydroorotate + Fumarate → Orotate + Succinate | cytosol | 1.3.98.1 | CHCC5614_ID_41_54 | -
ADSS: Adenylosuccinate synthase | L-Aspartate + GTP + IMP → N6-(1,2-Dicarboxyethyl)-AMP + GDP + 2 H+ + Phosphate | cytosol | 6.3.4.4 | CHCC5614_ID_29_26 | -
GK2: Guanylate kinase  GMPdATP | DATP + GMP ⇌ DADP + GDP | cytosol | 2.7.4.8 | CHCC5614_ID_19_9 | -
GMPR: GMP reductase | GMP + 2 H+ + NADPH → IMP + NADP+ + Ammonium | cytosol | 1.7.1.7 | CHCC5614_ID_23_81 | -
IMPD: IMP dehydrogenase | H2O + IMP + NAD+ → H+ + NADH + Xanthosine 5'-phosphate | cytosol | 1.1.1.205 | CHCC5614_ID_8_56 | -
GMPS2: GMP synthase | ATP + L-Glutamine + H2O + Xanthosine 5'-phosphate → AMP + L-Glutamate + GMP + 2 H+ + Diphosphate | cytosol | 6.3.5.2 | CHCC5614_ID_27_12 or CHCC5614_ID_61_2 | -